One subsystem of Mada85 (Talon-Jost/SynCom), a genome-scale metabolic model of an organism or community that the file does not name: 9 reactions and 5 genes.

1. ATP:nicotinamide-nucleotide adenylyltransferase, EC 2.7.7.18
   ATP + Nicotinamide ribonucleotide <=> PPi + NAD  (cytosol)
   Genes: gnl_DSMZ_unitig_0_quiver_consensus_1119416_1119970

2. L-Aspartic acid:oxygen oxidoreductase (deaminating), EC 1.4.3.16
   H2O + O2 + L-Aspartate => H2O2 + NH3 + Oxaloacetate  (cytosol)
   Genes: gnl_DSMZ_unitig_0_quiver_consensus_2695515_2694163

3. L-aspartate:oxygen oxidoreductase, EC 1.4.3.16
   O2 + L-Aspartate => H+ + H2O2 + Iminoaspartate  (cytosol)
   Genes: gnl_DSMZ_unitig_0_quiver_consensus_2695515_2694163

4. glycerone phosphate:iminosuccinate alkyltransferase (cyclizing), EC 2.5.1.72
   Iminoaspartate + Glycerone-phosphate => 2 H2O + Phosphate + Quinolinate  (cytosol)
   Genes: gnl_DSMZ_unitig_0_quiver_consensus_1364317_1363316

5. Nicotinate-nucleotide:pyrophosphate phosphoribosyltransferase (carboxylating), EC 2.4.2.19
   H+ + PRPP + Quinolinate => PPi + CO2 + Nicotinate ribonucleotide  (cytosol)

6. ATP:nicotinamide-nucleotide adenylyltransferase, EC 2.7.7.18
   ATP + Nicotinate ribonucleotide <=> PPi + Deamido-NAD  (cytosol)
   Genes: gnl_DSMZ_unitig_0_quiver_consensus_1119416_1119970

7. deamido-NAD+:ammonia ligase (AMP-forming), EC 6.3.5.1
   NH3 + ATP + Deamido-NAD => PPi + 2 H+ + NAD + AMP  (cytosol)
   Genes: gnl_DSMZ_unitig_0_quiver_consensus_2462421_2463386 or gnl_DSMZ_unitig_0_quiver_consensus_3093976_3096066

8. Deamido-NAD+:L-glutamine amido-ligase (AMP-forming), EC 6.3.5.1
   H2O + ATP + L-Glutamine + Deamido-NAD => PPi + 2 H+ + NAD + L-Glutamate + AMP  (cytosol)
   Genes: gnl_DSMZ_unitig_0_quiver_consensus_3093976_3096066

9. L-aspartate : fumarate oxidoreductase (deaminating), EC 1.4.3.16
   L-Aspartate + Fumarate => H+ + Succinate + Iminoaspartate  (cytosol)
   Genes: gnl_DSMZ_unitig_0_quiver_consensus_2695515_2694163

Genes: gnl_DSMZ_unitig_0_quiver_consensus_1119416_1119970, gnl_DSMZ_unitig_0_quiver_consensus_2462421_2463386, gnl_DSMZ_unitig_0_quiver_consensus_3093976_3096066, gnl_DSMZ_unitig_0_quiver_consensus_2695515_2694163, gnl_DSMZ_unitig_0_quiver_consensus_1364317_1363316

Subsystem: NAD de novo biosynthesis I (from aspartate)